Exchange and demand reactions in Arabidopsis thaliana
Subsystem of Arnold2014_fum2_Cntl_Loopless_tpt1 (HAHerrmann/FluxSamplingCol0Fum2), a genome-scale metabolic model of Arabidopsis thaliana. It holds 3 reactions.

Boundary reactions, cytosol, leaves the system: Malate.

Boundary reactions, cytosol, closed by default: Fumarate.

Boundary reactions, chloroplast, leaves the system: Starch, X+1 glucose units.